Tryptophan metabolism - Corynebacterium diphtheriae BH8
KEGG pathway cdb00380
Organism: Corynebacterium diphtheriae BH8 (Prokaryotes > Bacteria > Actinomycetota > Corynebacterium)
Projected from a reference pathway through KEGG orthologs, so not all of it need apply to this organism.
Class: Metabolism > Amino acid metabolism

Reactions:
  3-Hydroxyanthranilate => Cinnavalininate. 2 3-Hydroxyanthranilate + 4 Oxygen <=> Cinnavalininate + 2 Superoxide + 2 Hydrogen peroxide + 2 H+ (R02670, EC 1.11.1.6). Catalysed by catalase: katA (CDBH8_0232).
  2-Oxoadipate => Glutaryl-CoA. 2-Oxoadipate + CoA + NAD+ <=> Glutaryl-CoA + CO2 + NADH + H+ (R01933, EC 1.2.1.-). Catalysed by dihydrolipoyl dehydrogenase: lpd (CDBH8_0308).
